Cardiolipin Biosynthesis CL(22:5(4Z,7Z,10Z,13Z,16Z)/16:0/16:1(9Z)/20:4(5Z,8Z,11Z,14Z)) (SMP0233863)

Organism: Homo sapiens
Category: Metabolite Pathway / Metabolic

Reactions among these elements
1. Cytidine triphosphate + PA(22:5(4Z,7Z,10Z,13Z,16Z)/16:0) => Pyrophosphate + CDP-DG(22:5(4Z,7Z,10Z,13Z,16Z)/16:0); enzyme: Phosphatidate cytidylyltransferase 2 (CDS2)
2. Dihydroxyacetone phosphate + NADH => Glycerol 3-phosphate + NAD; enzyme: Glycerol-3-phosphate dehydrogenase [NAD(+)], cytoplasmic (GPD1)
3. CDP-DG(22:5(4Z,7Z,10Z,13Z,16Z)/16:0) + Glycerol 3-phosphate => PGP(22:5(4Z,7Z,10Z,13Z,16Z)/16:0) + Cytidine monophosphate; enzyme: CDP-diacylglycerol--glycerol-3-phosphate 3-phosphatidyltransferase, mitochondrial (PGS1)
4. Osbondoyl-CoA + Glycerol 3-phosphate => Coenzyme A + LysoPA(22:5(4Z,7Z,10Z,13Z,16Z)/0:0); enzyme: Glycerol-3-phosphate acyltransferase (GPAM)

Proteins
Glycerol-3-phosphate dehydrogenase [NAD(+)], cytoplasmic (GPD1, P21695); 1-Acyl-sn-glycerol-3-phosphate acyltransferase epsilon (AGPAT5, Q9NUQ2); Phosphatidate cytidylyltransferase 2 (CDS2, O95674); CDP-diacylglycerol--glycerol-3-phosphate 3-phosphatidyltransferase, mitochondrial (PGS1, Q32NB8); Phosphatidylglycerophosphatase and protein-tyrosine phosphatase 1 (PTPMT1, Q8WUK0); Cardiolipin synthase (CRLS1, Q9UJA2); Glycerol-3-phosphate acyltransferase

Genes in the diagram
GPAM

Metabolites
CDP-DG(16:1(9Z)/20:4(5Z,8Z,11Z,14Z)); CDP-DG(22:5(4Z,7Z,10Z,13Z,16Z)/16:0); Coenzyme A; Cytidine monophosphate; Cytidine triphosphate; Dihydroxyacetone phosphate; Glycerol 3-phosphate; Hydrogen Ion; LysoPA(22:5(4Z,7Z,10Z,13Z,16Z)/0:0); NAD; NADH; Osbondoyl-CoA; PA(22:5(4Z,7Z,10Z,13Z,16Z)/16:0); PG(16:0/16:0); PGP(22:5(4Z,7Z,10Z,13Z,16Z)/16:0); Phosphate; Pyrophosphate; Water

Description
Cardiolipin (CL) is an important component of the inner mitochondrial membrane where it constitutes about 20% of the total lipid composition. It is essential for the optimal function of numerous enzymes that are involved in mitochondrial energy metabolism (Wikipedia). Cardiolipin biosynthesis occurs mainly in the mitochondria, but there also exists an alternative synthesis route for CDP-diacylglycerol that takes place in the endoplasmic reticulum. This second route may supplement this pathway. All membrane-localized enzymes are coloured dark green in the image. First, dihydroxyacetone phosphate (or glycerone phosphate) from glycolysis is used by the cytosolic enzyme glycerol-3-phosphate dehydrogenase [NAD(+)] to synthesize sn-glycerol 3-phosphate. Second, the mitochondrial outer membrane enzyme glycerol-3-phosphate acyltransferase esterifies an acyl-group to the sn-1 position of sn-glycerol 3-phosphate to form 1-acyl-sn-glycerol 3-phosphate (lysophosphatidic acid or LPA). Third, the enzyme 1-acyl-sn-glycerol-3-phosphate acyltransferase converts LPA into phosphatidic acid (PA or 1,2-diacyl-sn-glycerol 3-phosphate) by esterifying an acyl-group to the sn-2 position of the glycerol backbone. PA is then transferred to the inner mitochondrial membrane to continue cardiolipin synthesis. Fourth, magnesium-dependent phosphatidate cytidylyltransferase catalyzes the conversion of PA into CDP-diacylglycerol. Fifth, CDP-diacylglycerol--glycerol-3-phosphate 3-phosphatidyltransferase synthesizes phosphatidylglycerophosphate (PGP). Sixth, phosphatidylglycerophosphatase and protein-tyrosine phosphatase dephosphorylates PGP to form phosphatidylglycerol (PG). Last, cardiolipin synthase catalyzes the synthesis of cardiolipin by transferring a phosphatidyl group from a second CDP-diacylglycerol to PG. It requires a divalent metal cation cofactor.

References
PMID 16678169, PMID 21173190, PMID 22409430, PMID 16460752, PMID 24549054, PMID 7772607, PMID 14702039, PMID 17974005